Valine, leucine and isoleucine biosynthesis in Yarrowia lipolytica CLIB122
Subsystem of matlab_r5 (LabFisUFV/lista-GEM), a genome-scale metabolic model of Yarrowia lipolytica CLIB122. It holds 22 reactions and 11 genes.

- (2S)-2-isopropyl-3-oxosuccinate + H+ => 4-methyl-2-oxopentanoate + CO2 in the mitochondrion. 2-oxo-4-methyl-3-carboxypentanoate decarboxylation (EC 2.6.1.42), encoded by YALI0D01265g. Reaction included due to orthology and bidirectional BLAST with S. cerevisiae gene, added by getModelFromHomology
- 2-oxoglutarate + L-leucine <=> 4-methyl-2-oxopentanoate + L-glutamate in the mitochondrion. leucine transaminase (EC 2.6.1.42), encoded by YALI0D01265g. Reaction included due to orthology and bidirectional BLAST with S. cerevisiae gene, added by getModelFromHomology
- 2-oxoglutarate + L-isoleucine <=> (S)-3-methyl-2-oxopentanoate + L-glutamate in the mitochondrion. isoleucine transaminase (EC 2.6.1.42), encoded by YALI0D01265g. Reaction included due to orthology and bidirectional BLAST with S. cerevisiae gene, added by getModelFromHomology
- 2-oxoglutarate + L-valine <=> 3-methyl-2-oxobutanoate + L-glutamate in the mitochondrion. valine transaminase, mitochondiral (EC 2.6.1.42), encoded by YALI0D01265g. Reaction included due to orthology and bidirectional BLAST with S. cerevisiae gene, added by getModelFromHomology
- 3-methyl-2-oxobutanoate + acetyl-CoA + H2O => CoA + H+ + 2-isopropylmalate in the mitochondrion. 2-isopropylmalate synthase (EC 2.3.3.13), encoded by YALI0B07447g. Reaction included due to bidirectional BLAST with S. cerevisiae gene, added by getModelFromHomology
- (2R,3S)-3-isopropylmalate <=> 2-isopropylmaleic acid + H2O in the cytoplasm. 3-isopropylmalate dehydratase (EC 4.2.1.33), encoded by YALI0B01364g. Reaction included due to orthology and bidirectional BLAST with S. cerevisiae gene, added by getModelFromHomology
- 2-isopropylmaleic acid + H2O <=> 2-isopropylmalate in the cytoplasm. 2-isopropylmalate hydratase (EC 4.2.1.33), encoded by YALI0B01364g. Reaction included due to orthology and bidirectional BLAST with S. cerevisiae gene, added by getModelFromHomology
- (2R,3S)-3-isopropylmalate + NAD => (2S)-2-isopropyl-3-oxosuccinate + H+ + NADH in the cytoplasm. 3-isopropylmalate dehydrogenase (EC 1.1.1.85), encoded by YALI0C00407g. Identified by MENECO to produce biomass components
- (2S)-2-isopropyl-3-oxosuccinate + H+ => 4-methyl-2-oxopentanoate + CO2 in the cytoplasm. 2-oxo-4-methyl-3-carboxypentanoate decarboxylation (EC 2.6.1.42), encoded by YALI0F19910g. Reaction included due to orthology and bidirectional BLAST with S. cerevisiae gene, added by getModelFromHomology
- 2-oxoglutarate + L-leucine <=> 4-methyl-2-oxopentanoate + L-glutamate in the cytoplasm. leucine transaminase (EC 2.6.1.42), encoded by YALI0F19910g. Reaction included due to orthology and bidirectional BLAST with S. cerevisiae gene, added by getModelFromHomology
- 2-oxoglutarate + L-isoleucine <=> (S)-3-methyl-2-oxopentanoate + L-glutamate in the cytoplasm. isoleucine transaminase (EC 2.6.1.42), encoded by YALI0F19910g. Reaction included due to orthology and bidirectional BLAST with S. cerevisiae gene, added by getModelFromHomology
- 2-oxoglutarate + L-valine <=> 3-methyl-2-oxobutanoate + L-glutamate in the cytoplasm. valine transaminase (EC 2.6.1.42), encoded by YALI0F19910g. Reaction included due to orthology and bidirectional BLAST with S. cerevisiae gene, added by getModelFromHomology
- 3-methyl-2-oxobutanoate + acetyl-CoA + H2O => 2-isopropylmalate + CoA + H+ in the cytoplasm. 2-isopropylmalate synthase (EC 2.3.3.13), encoded by YALI0B07447g. Reaction included due to bidirectional BLAST with S. cerevisiae gene, added by getModelFromHomology
- H+ + 2 pyruvate => 2-acetyllactic acid + CO2 in the mitochondrion. acetolactate synthase (EC 2.2.1.6), encoded by YALI0C00253g or (YALI0C09636g and YALI0C00253g). Reaction included due to orthology and bidirectional BLAST with S. cerevisiae gene, added by getModelFromHomology, manual curated grRules
- 2-acetyllactic acid + H+ + NADPH => (R)-2,3-dihydroxy-3-methylbutanoate + NADP(+) in the mitochondrion. acetohydroxy acid isomeroreductase (EC 1.1.1.86), encoded by YALI0D03135g. Reaction included due to orthology and bidirectional BLAST with S. cerevisiae gene, added by getModelFromHomology
- (R)-2,3-dihydroxy-3-methylbutanoate => 3-methyl-2-oxobutanoate + H2O in the mitochondrion. dihydroxy-acid dehydratase (2,3-dihydroxy-3-methylbutanoate) (EC 4.2.1.9), encoded by YALI0C23408g. Reaction included due to orthology and bidirectional BLAST with S. cerevisiae gene, added by getModelFromHomology
- L-serine => ammonium + pyruvate in the cytoplasm. L-serine deaminase (EC 4.3.1.17, 4.3.1.19), encoded by YALI0E10307g. Reaction included due to bidirectional BLAST with S. cerevisiae gene, added by getModelFromHomology
- L-threonine => 2-oxobutanoate + ammonium in the cytoplasm. L-threonine deaminase (EC 4.3.1.17, 4.3.1.19), encoded by YALI0E10307g. Reaction included due to bidirectional BLAST with S. cerevisiae gene, added by getModelFromHomology
- L-threonine => 2-oxobutanoate + ammonium in the mitochondrion. L-threonine deaminase (EC 4.3.1.19), encoded by YALI0D02497g. Reaction included due to orthology and bidirectional BLAST with S. cerevisiae gene, added by getModelFromHomology
- 2-oxobutanoate + H+ + pyruvate => (S)-2-acetyl-2-hydroxybutanoate + CO2 in the mitochondrion. 2-aceto-2-hydroxybutanoate synthase (EC 2.2.1.6), encoded by YALI0C00253g or (YALI0C09636g and YALI0C00253g). Reaction included due to orthology and bidirectional BLAST with S. cerevisiae gene, added by getModelFromHomology, manual curated grRules
- (S)-2-acetyl-2-hydroxybutanoate + H+ + NADPH => (2R,3R)-2,3-dihydroxy-3-methylpentanoate + NADP(+) in the mitochondrion. ketol-acid reductoisomerase (2-aceto-2-hydroxybutanoate) (EC 1.1.1.86), encoded by YALI0D03135g. Reaction included due to orthology and bidirectional BLAST with S. cerevisiae gene, added by getModelFromHomology
- (2R,3R)-2,3-dihydroxy-3-methylpentanoate => (S)-3-methyl-2-oxopentanoate + H2O in the mitochondrion. dihydroxy-acid dehydratase (2,3-dihydroxy-3-methylpentanoate) (EC 4.2.1.9), encoded by YALI0C23408g. Reaction included due to orthology and bidirectional BLAST with S. cerevisiae gene, added by getModelFromHomology

Genes: YALI0C00253g, YALI0C09636g, YALI0B01364g, YALI0B07447g, YALI0F19910g, YALI0D01265g, YALI0C00407g, YALI0D03135g, YALI0C23408g, YALI0E10307g, YALI0D02497g